SRR9206431.asm1 (Gibbons-Lab/2021_microbiome_course_data): Starch and sucrose metabolism
Organism: an organism or community that the file does not name
10 reactions and 5 genes.
The model file names no subsystems; reactions are grouped by the subsystem or pathway that their identifiers have in BiGG, VMH, KEGG or MetaCyc, so a group may be only a fragment of its pathway.

reaction | equation | compartment | EC | gene rule | PMID
Beta-glucosidase | Cellobiose + H2O <=> 2 D-Glucose | cytosol | 3.2.1.21, 3.2.1.74 | k141_113_94 or k141_94_7 | -
Maltose 6  phosphate glucosidase | H2O + Maltose 6'-phosphate <=> D-Glucose 6-phosphate + D-Glucose | cytosol | 3.2.1.122 | - | -
Beta-glucoside kinase | ATP + Cellobiose + H2O => ADP + D-Glucose 6-phosphate + D-Glucose + H+ | cytosol | - | k141_105_72 | -
RXN-12960 | ATP + Maltose <=> ADP + H+ + Alpha-maltose 1-phosphate | cytosol | - | - | -
Maltosyltransferase  4 units specific | 2 Alpha-maltose 1-phosphate => Glycogen 4 units linear glucan + 2 Phosphate | cytosol | - | - | -
1 4 alpha glucan branching enzyme  glyg4n   bglyg4n | Glycogen 4 units linear glucan => Branching glycogen 4 units | cytosol | - | - | -
Glycogen debranching enzyme  bglyg4n   glyg4n | Branching glycogen 4 units => Glycogen 4 units linear glucan | cytosol | - | k141_59_118 | -
Isoamylase | Branching glycogen 4 units + H2O => Maltotetraose | cytosol | - | k141_59_118 | -
Alpha glucosidase | H2O + Maltose => 2 D-Glucose | cytosol | 3.2.1.20 | k141_59_118 | -
PGMT_2 | Beta D Glucose 1 phosphate => D-Glucose 6-phosphate | cytosol | - | k141_58_19 | -

Genes: k141_113_94, k141_94_7, k141_105_72, k141_59_118, k141_58_19